One subsystem of AGORA2 Staphylococcus aureus subsp aureus MSSA476, a genome-scale metabolic model of Staphylococcus aureus subsp aureus MSSA476, version 2.01: 21 reactions and 21 genes.

reaction | equation | compartment | EC | gene rule | PMID
aconitase (half-reaction A, Citrate hydro-lyase) | Citrate <=> cis-Aconitate + Water | cytosol | 4.2.1.3 | unknown gene and SAS_RS06840 | -
aconitase (half-reaction B, Isocitrate hydro-lyase) | cis-Aconitate + Water <=> Isocitrate | cytosol | 4.2.1.3 | SAS_RS06840 and unknown gene | -
isocitrate dehydrogenase NAD irreversible | Isocitrate + Nicotinamide adenine dinucleotide => 2-Oxoglutarate + Carbon dioxide + Nicotinamide adenine dinucleotide - reduced | cytosol | - | - | -
2-oxoglutarate synthase (rev) | Carbon dioxide + Reduced ferredoxin + Succinyl-CoA <=> 2-Oxoglutarate + Coenzyme A + Oxidized ferredoxin + proton | cytosol | 1.2.7.3 | 282459.5.1273_14.peg | -
2-oxoglutarate dehydrogenase | 2-Oxoglutarate + proton + Thiamine diphosphate => 3-Carboxy-1-hydroxypropyl-ThPP + Carbon dioxide | cytosol | 1.2.4.2 | 282459.5.1406_12.peg or 282459.5.1407_11.peg | -
3-Carboxy-1-hydroxypropyl-ThPP:lipoamide | 3-Carboxy-1-hydroxypropyl-ThPP + lipoamide <=> S-Succinyldihydrolipoamide + Thiamine diphosphate | cytosol | 1.2.4.2 | 282459.5.1406_12.peg or 282459.5.1407_11.peg | -
Isocitrate Dehydrogenase (NADP) | Isocitrate + Nicotinamide adenine dinucleotide phosphate => 2-Oxoglutarate + Carbon dioxide + Nicotinamide adenine dinucleotide phosphate - reduced | cytosol | 1.1.1.42 | 282459.5.1685_7.peg | -
Oxaloacetate synthase, reversible | Citrate + Coenzyme A + proton <=> Acetyl-CoA + Water + Oxaloacetate | cytosol | 2.3.3.1, 2.3.3.3, 4.1.3.7 | 282459.5.1686.peg | -
Malate Dehydrogenase | L-malate + Nicotinamide adenine dinucleotide <=> proton + Nicotinamide adenine dinucleotide - reduced + Oxaloacetate | cytosol | 1.1.1.299, 1.1.1.37 | 282459.5.228_38.peg or 282459.5.2590_38.peg | -
phosphoenolpyruvate carboxykinase | ATP + Oxaloacetate => ADP + Carbon dioxide + Phosphoenolpyruvate | cytosol | 4.1.1.49 | 282459.5.1778_20.peg | -
succinate dehyrdogenase | Flavin adenine dinucleotide reduced + Ubiquinone-8 <=> Flavin adenine dinucleotide oxidized + Ubiquinol-8 | cytosol | 1.3.99.1 | (SAS_RS05740 and SAS_RS05735) or SAS_RS05730 | -
fumarate reductase | Fumarate + Ubiquinol-8 => Ubiquinone-8 + Succinate | cytosol | 1.3.99.1 | - | -
succinate dehydrogenase | Flavin adenine dinucleotide oxidized + Succinate <=> Flavin adenine dinucleotide reduced + Fumarate | cytosol | 1.3.5.2 | SAS_RS05730 and SAS_RS05740 and SAS_RS05735 | -
Fumarase | Fumarate + Water <=> L-malate | cytosol | 4.2.1.2 | 282459.5.1844_36.peg | -
(S)-Malate:FAD oxidoreductase, irreversible | Flavin adenine dinucleotide oxidized + L-malate => Flavin adenine dinucleotide reduced + Oxaloacetate | cytosol | - | SAS_RS13555 or SAS_RS12255 | -
Malate dehydrogenase (ubiquinone 8 as acceptor) | L-malate + Ubiquinone-8 => Oxaloacetate + Ubiquinol-8 | cytosol | 1.1.5.4 | 282459.5.2346_40.peg | -
Malate dehydrogenase (menaquinone 8 as acceptor) | L-malate + Menaquinone 8 => Menaquinol 8 + Oxaloacetate | cytosol | 1.1.5.4 | 282459.5.2346_40.peg | -
succinate dehydrogenase (irreversible) | Ubiquinone-8 + Succinate => Fumarate + Ubiquinol-8 | cytosol | 1.3.5.2 | 282459.5.1122_32.peg or 282459.5.1123_27.peg or 282459.5.1124_28.peg | -
succinate dehydrogenase (irreversible) (menaquinone8) | Menaquinone 8 + Succinate => Fumarate + Menaquinol 8 | cytosol | - | 282459.5.1122_32.peg or 282459.5.1123_27.peg or 282459.5.1124_28.peg | -
succinyl-CoA synthetase (ADP-forming) | ATP + Coenzyme A + Succinate <=> ADP + hydrogenphosphate + Succinyl-CoA | cytosol | 6.2.1.5 | 282459.5.1228_21.peg or 282459.5.1229_20.peg | -
succinyl-CoA:enzyme N6-(dihydrolipoyl)lysine S-succinyltransferase, irreversible | dihydrolipoamide + Succinyl-CoA => S-Succinyldihydrolipoamide + Coenzyme A | cytosol | - | 282459.5.1406_12.peg or 282459.5.1407_11.peg | -

Subsystem: Citric acid cycle